model_saz_final (SophiaSantos/DesignOptimizationMicrobialCommunities): Alanine, aspartate and glutamate metabolism
Organism: an organism or community that the file does not name
17 reactions and 24 genes.

reaction | equation | compartment | EC | gene rule | PMID
2-Oxoglutarate + Ammonia + NADPH + H+ => L-Glutamate + NADP+ + H2O | NADPH + Ammonia + 2-Oxoglutarate + H+ => NADP+ + H2O + L-Glutamate | cytoplasmic | 1.4.1.3, 1.4.1.13 | SULAZ_1457 | -
ATP + L-Glutamate + Ammonia => ADP + Orthophosphate + L-Glutamine | Ammonia + ATP + L-Glutamate => L-Glutamine + ADP + Orthophosphate | cytoplasmic | 6.3.1.2 | glnA [SULAZ_0031] | -
L-Glutamine + D-Fructose 6-phosphate <=> L-Glutamate + D-Glucosamine 6-phosphate | L-Glutamine + D-Fructose 6-phosphate <=> D-Glucosamine 6-phosphate + L-Glutamate | cytoplasmic | 2.6.1.16 | glmS [SULAZ_0053] | -
L-Glutamine + 5-Phospho-alpha-D-ribose 1-diphosphate + H2O <=> 5-Phosphoribosylamine + Diphosphate + L-Glutamate | L-Glutamine + H2O + 5-Phospho-alpha-D-ribose 1-diphosphate <=> Diphosphate + 5-Phosphoribosylamine + L-Glutamate | cytoplasmic | 2.4.2.14 | purF [SULAZ_0248] | -
L-Aspartate + 2-Oxoglutarate <=> Oxaloacetate + L-Glutamate | L-Aspartate + 2-Oxoglutarate <=> Oxaloacetate + L-Glutamate | cytoplasmic | 2.6.1.1 | SULAZ_0302 | -
ATP + L-Aspartate + L-Glutamine + H2O => AMP + Diphosphate + L-Asparagine + L-Glutamate | L-Glutamine + L-Aspartate + ATP + H2O => Diphosphate + L-Asparagine + AMP + L-Glutamate | cytoplasmic | 6.3.5.4 | asnB [SULAZ_0349] | -
L-Asparagine + H2O => L-Aspartate + Ammonia | L-Asparagine + H2O => L-Aspartate + Ammonia | cytoplasmic | 3.5.1.1, 3.5.5.4, 3.5.1.38 | - | -
L-Aspartate + H2O + Oxygen => Oxaloacetate + Ammonia + Hydrogen peroxide | Oxygen + L-Aspartate + H2O => Ammonia + Hydrogen peroxide + Oxaloacetate | cytoplasmic | 1.4.3.2, 1.4.3.16 | nadB [SULAZ_0609] | -
ATP + L-Citrulline + L-Aspartate <=> AMP + Diphosphate + N-(L-Arginino)succinate | L-Aspartate + L-Citrulline + ATP <=> Diphosphate + N-(L-Arginino)succinate + AMP | cytoplasmic | 6.3.4.5 | argG [SULAZ_0582] | -
N-(L-Arginino)succinate <=> Fumarate + L-Arginine | N-(L-Arginino)succinate <=> Fumarate + L-Arginine | cytoplasmic | 4.3.2.1 | argH [SULAZ_1066] | -
N6-(1,2-Dicarboxyethyl)-AMP <=> Fumarate + AMP | N6-(1,2-Dicarboxyethyl)-AMP <=> Fumarate + AMP | cytoplasmic | 4.3.2.2 | purB [SULAZ_1563] | -
ATP + L-Aspartate + Ammonia => AMP + Diphosphate + L-Asparagine | L-Aspartate + Ammonia + ATP => Diphosphate + L-Asparagine + AMP | cytoplasmic | 6.3.1.1, 6.3.5.4 | asnB [SULAZ_0349] | -
GTP + IMP + L-Aspartate => GDP + Orthophosphate + N6-(1,2-Dicarboxyethyl)-AMP | L-Aspartate + GTP + IMP => Orthophosphate + GDP + N6-(1,2-Dicarboxyethyl)-AMP | cytoplasmic | 6.3.4.4 | purA [SULAZ_0329] | -
Carbamoyl phosphate + L-Aspartate <=> Orthophosphate + N-Carbamoyl-L-aspartate | L-Aspartate + Carbamoyl phosphate <=> N-Carbamoyl-L-aspartate + Orthophosphate | cytoplasmic | 2.1.3.2 | pyrB [SULAZ_0808] | -
2 ATP + L-Glutamine + HCO3- + H2O => 2 ADP + Orthophosphate + L-Glutamate + Carbamoyl phosphate | L-Glutamine + 2 ATP + H2O + HCO3- + H+ => 2 ADP + Orthophosphate + L-Glutamate + Carbamoyl phosphate | cytoplasmic | 6.3.5.5 | (carA [SULAZ_0156] and SULAZ_0138) or SULAZ_1708 | -
L-Glutamine + H2O => L-Glutamate + Ammonia | L-Glutamine + H2O => Ammonia + L-Glutamate | cytoplasmic | 4.3.3.6, 3.5.1.2, 6.3.4.2, 4.3.2.10, 1.4.7.1, 3.5.1.38, 6.3.5.13, 6.3.5.2, 6.3.5.5, 6.3.5.4, 1.4.1.13, 1.4.1.14 | gltB [SULAZ_0226] or guaA [SULAZ_1085] or carA [SULAZ_0156] or SULAZ_0028 or SULAZ_1708 or purQ [SULAZ_0514] or hisF [SULAZ_1487] or asnB [SULAZ_0349] or hisH [SULAZ_0383] or SULAZ_0648 or hisH [SULAZ_0383] or SULAZ_0138 or pyrG [SULAZ_1535] | -
Pyruvate + Glycine <=> L-Alanine + Glyoxylate | Glycine + Pyruvate <=> Glyoxylate + L-Alanine | cytoplasmic | 2.6.1.44 | SULAZ_0586 | -

Genes: glnA, glmS, nadB, argG, asnB, purB, purF, SULAZ_1457, carA, SULAZ_0138, SULAZ_1708, SULAZ_0302, argH, SULAZ_0586, gltB, guaA, SULAZ_0028, purQ, hisF, hisH, SULAZ_0648, pyrG, purA, pyrB